Pathway: Galactose metabolism - Acinetobacter baumannii AB0057
KEGG pathway abn00052
Organism: Acinetobacter baumannii AB0057 (Prokaryotes > Bacteria > other Gammaproteobacteria > Acinetobacter)
Projected from a reference pathway through KEGG orthologs, so not all of it need apply to this organism.
Class: Metabolism > Carbohydrate metabolism

## Galactose degradation, Leloir pathway, galactose => alpha-D-glucose-1P (module M00632, partly present)
(1) D-Galactose <=> alpha-D-Galactose (R10619, EC 5.1.3.3). Catalysed by aldose 1-epimerase: AB57_1041.
(2) alpha-D-Galactose => alpha-D-Galactose 1-phosphate. Reaction R01092. No gene is listed for this step.
(3) alpha-D-Galactose 1-phosphate + UDP-glucose <=> UDP-alpha-D-galactose + D-Glucose 1-phosphate. Reaction R00955. No gene is listed for this step.
(4) UDP-alpha-D-galactose <=> UDP-glucose. UDP-glucose <=> UDP-alpha-D-galactose (R00291, EC 5.1.3.2). Catalysed by UDP-glucose 4-epimerase: AB57_2335, gne3 (AB57_06135), gne1 (AB57_06165).

## Further reactions
D-Glucose 1-phosphate <=> UDP-glucose. UTP + D-Glucose 1-phosphate <=> Diphosphate + UDP-glucose (R00289, EC 2.7.7.9). Catalysed by UTP--glucose-1-phosphate uridylyltransferase: galU (AB57_06150).
D-Glucose 1-phosphate <=> alpha-D-Glucose 6-phosphate (R00959, EC 5.4.2.2). Catalysed by phosphomannomutase / phosphoglucomutase: AB57_0935.
